Purine catabolism in Clostridium sp. M62/1
Subsystem of Clostridium sp M62/1 (cgj-tang/MAMBO_MCMC_run), a genome-scale metabolic model of Clostridium sp. M62/1. It holds 4 reactions and 1 gene.
The model file names no subsystems; reactions are grouped by the subsystem or pathway that their identifiers have in BiGG, VMH, KEGG or MetaCyc, so a group may be only a fragment of its pathway.

1. 5aizc decarboxylase (5AIZCDC), EC 4.1.1.21
   5-amino-1-(5-phospho-D-ribosyl)imidazole-4-carboxylate + H+ => 5-amino-1-(5-phospho-D-ribosyl)imidazole + CO2  (cytosol)
   Genes: 0000000.0.peg.2480 [g16]

2. R06605 (unclear reaction, KEGG) (ALLTNRS)
   5-Hydroxy-2-oxo-4-ureido-2,5-dihydro-1H-imidazole-5-carboxylate + H+ => (R)-Allantoin + CO2  (cytosol)

3. 2-oxo-4-hydroxy-4-carboxy-5-ureidoimidazoline decarboxylase (ALLTNS), EC 4.1.1.97
   5-Hydroxy-2-oxo-4-ureido-2,5-dihydro-1H-imidazole-5-carboxylate + H+ => Allantoin + CO2  (cytosol)

4. RE3352 (RE3352C), EC 1.1.1.184
   5-Hydroxyisourate + H2O <=> Allantoin + CO2  (cytosol)